Lactobacillus backii strain L101 (Tjmoutinho/Lactobacillus): Vitamin B6 metabolism
Organism: Loigolactobacillus backii
9 reactions and 8 genes.
The model file names no subsystems; reactions are grouped by the subsystem or pathway that their identifiers have in BiGG, VMH, KEGG or MetaCyc, so a group may be only a fragment of its pathway.

reaction | equation | compartment | EC | gene rule | PMID
rxn01331_c: D-erythrose 4-phosphate:NAD+ oxidoreductase | H2O + NAD + D-Erythrose4-phosphate -> NADH + 2 H+ + 4-Phosphoerythronate | cytosol | 1.2.1.72 | 375175__SBML_DOTUSBML_DOT__peg_._2063 | -
rxn00124_c: ATP:pyridoxal 5'-phosphotransferase | ATP + Pyridoxal <-> ADP + Pyridoxal phosphate + H+ | cytosol | 2.7.1.35 | 375175__SBML_DOTUSBML_DOT__peg_._410 or (375175__SBML_DOTUSBML_DOT__peg_._310 or 375175__SBML_DOTUSBML_DOT__peg_._349) | -
rxn03446_c: O-Phospho-4-hydroxy-L-threonine phospho-lyase (adding water) | H2O + 4-(Phosphonooxy)-threonine -> Phosphate + 4-Hydroxy-L-threonine | cytosol | 4.2.3.1 | 375175__SBML_DOTUSBML_DOT__peg_._1469 | -
rxn01396_c: ATP:pyridoxine 5'-phosphotransferase | ATP + Pyridoxol <-> ADP + H+ + Pyridoxine phosphate | cytosol | 2.7.1.-, 2.7.1.35 | 375175__SBML_DOTUSBML_DOT__peg_._410 or (375175__SBML_DOTUSBML_DOT__peg_._310 or 375175__SBML_DOTUSBML_DOT__peg_._349) | -
rxn00209_c: Pyridoxine 5-phosphate:oxygen oxidoreductase (deaminating) | O2 + Pyridoxine phosphate -> Pyridoxal phosphate + H2O2 | cytosol | 1.4.3.5 | 375175__SBML_DOTUSBML_DOT__peg_._1378 or 375175__SBML_DOTUSBML_DOT__peg_._259 | -
rxn01807_c: ATP:pyridoxal 5'-phosphotransferase | ATP + PM <-> ADP + H+ + Pyridoxamine phosphate | cytosol | 2.7.1.35 | 375175__SBML_DOTUSBML_DOT__peg_._410 or (375175__SBML_DOTUSBML_DOT__peg_._310 or 375175__SBML_DOTUSBML_DOT__peg_._349) | -
rxn00208_c: Pyridoxamine-5'-phosphate:oxygen oxidoreductase (deaminating) | H2O + O2 + Pyridoxamine phosphate -> NH3 + Pyridoxal phosphate + H2O2 | cytosol | 1.4.3.5 | 375175__SBML_DOTUSBML_DOT__peg_._1378 or 375175__SBML_DOTUSBML_DOT__peg_._259 | -
rxn03445_c: O-Phospho-4-hydroxy-L-threonine:2-oxoglutarate aminotransferase | 2-Oxoglutarate + 4-(Phosphonooxy)-threonine <-> L-Glutamate + 2-Oxo-3-hydroxy-4-phosphobutanoate | cytosol | 2.6.1.52 | 375175__SBML_DOTUSBML_DOT__peg_._331 | -
rxn05144_c: Pyridoxal 5-phosphate synthase | L-Glutamine + Glyceraldehyde3-phosphate + D-Ribulose5-phosphate -> 3 H2O + Phosphate + Pyridoxal phosphate + L-Glutamate + H+ | cytosol | - | - | -